712411.0 (lanl/friendlyNets): Porphyrin and chlorophyll metabolism
Organism: Olsenella sp. oral taxon 807
17 reactions and 3 genes.
The model file names no subsystems; reactions are grouped by the subsystem or pathway that their identifiers have in BiGG, VMH, KEGG or MetaCyc, so a group may be only a fragment of its pathway.

reaction | equation | compartment | EC | gene rule | PMID
protoheme ferro-lyase (protoporphyrin-forming) | Protoporphyrin + Fe2+ ⇌ Heme + 2 H+ | cytosol | 4.99.1.1 | WP_050342724.1 or WP_050342716.1 | -
ATP:cobinamide Cobeta-adenosyltransferase | ATP + H+ + Cobinamide → Triphosphate + Adenosyl cobinamide | cytosol | 2.5.1.17 | - | -
Adenosyl cobinamide kinase | Adenosyl cobinamide + ATP → Adenosyl cobinamide phosphate + ADP + H+ | cytosol | 2.7.1.156 | - | -
Adenosyl cobinamide phosphate guanyltransferase | GTP + Adenosyl cobinamide phosphate → Adenosylcobinamide-GDP + PPi + H+ | cytosol | 2.7.7.62 | - | -
Adenosylcobalamin 5'-phosphate synthase | alpha-Ribazole + Adenosylcobinamide-GDP → H+ + GMP + Calomide | cytosol | 2.7.8.26 | - | -
Nicotinate-nucleotide:dimethylbenzimidazole phospho-D-ribosyltransferase | Nicotinate ribonucleotide + Dimethylbenzimidazole → H+ + Niacin + alpha-Ribazole 5'-phosphate | cytosol | 2.4.2.21 | - | -
alpha-ribazole 5-phosphate phosphatase | alpha-Ribazole 5'-phosphate + H2O → alpha-Ribazole + Phosphate | cytosol | 3.1.3.73 | - | -
7(1)-hydroxychlorophyll-a:NAD+ oxidoreductase | NAD + 7(1)-Hydroxychlorophyll a → NADH + H+ + Chlorophyll b | cytosol | 1.1.1.294 | - | -
L-Glutamate:tRNA(Glu) ligase (AMP-forming) | tRNA-Glu + ATP + L-Glutamate → L-Glutamyl-tRNA-Glu + PPi + AMP + H+ | cytosol | 6.1.1.17, 6.1.1.24 | WP_050344140.1 or WP_050344140.1 | -
L-glutamate-semialdehyde: NADP+ oxidoreductase(L-glutamyl-tRNA(Glu)-forming) | NADPH + H+ + L-Glutamyl-tRNA-Glu → NADP + L-Glutamate1-semialdehyde + tRNA-Glu | cytosol | 1.2.1.70 | - | -
(S)-4-Amino-5-oxopentanoate 4,5-aminomutase | L-Glutamate1-semialdehyde → 5-Aminolevulinate | cytosol | 5.4.3.8 | - | -
5-aminolevulinate hydro-lyase (adding 5-aminolevulinate and cyclizing; porphobilinogen-forming) | 2 5-Aminolevulinate → 2 H2O + H+ + Porphobilinogen | cytosol | 4.2.1.24 | - | -
porphobilinogen:(4-[2-carboxyethyl]-3-[carboxymethyl]pyrrol-2-yl)methyltransferase (hydrolysing) | 4 Porphobilinogen + H2O → Hydroxymethylbilane + 4 NH3 | cytosol | 2.5.1.61, 4.3.1.8 | - | -
Hydroxymethylbilane hydro-lyase(cyclizing) | Hydroxymethylbilane → UroporphyrinogenIII + H2O | cytosol | 4.2.1.75 | - | -
S-Adenosyl-L-methionine:uroporphyrin-III C-methyltransferase | 2 S-Adenosyl-L-methionine + UroporphyrinogenIII → 2 S-Adenosyl-homocysteine + H+ + Precorrin 2 | cytosol | 2.1.1.107 | - | -
S-Adenosyl-L-methionine:uroporphyrin-III C-methyltransferase | Precorrin 2 + NAD → Sirohydrochlorin + NADH + 2 H+ | cytosol | 1.3.1.76 | - | -
S-Adenosyl-L-methionine:uroporphyrin-III C-methyltransferase | Sirohydrochlorin + Fe2+ → 2 H+ + Siroheme | cytosol | 4.99.1.4 | - | -